B_wexlerae (DriesClose/Validation-PaRMMoSaHN): pyrimidine deoxyribonucleosides degradation
Organism: an organism or community that the file does not name
6 reactions and 3 genes.

1. Uridine:phosphate alpha-D-ribosyltransferase (rxn01366_c0), EC 2.4.2.3, 2.4.2.2
   Phosphate + Uridine <-> Uracil + Ribose 1-phosphate  (cytosol)
   Genes: KMAKEL_08215

2. deoxyuridine:orthophosphate 2-deoxy-D-ribosyltransferase (rxn01799_c0), EC 2.4.2.1
   Phosphate + Deoxyuridine <-> Uracil + deoxyribose-1-phosphate  (cytosol)
   Genes: KMAKEL_05730 or KMAKEL_16260

3. Deoxyguanosine:orthophosphate ribosyltransferase (rxn01446_c0), EC 2.4.2.1
   Phosphate + Deoxyguanosine <-> Guanine + deoxyribose-1-phosphate  (cytosol)
   Genes: KMAKEL_05730 or KMAKEL_16260

4. Deoxyinosine:orthophosphate ribosyltransferase (rxn01985_c0), EC 2.4.2.1
   Phosphate + Deoxyinosine <-> HYXN + deoxyribose-1-phosphate  (cytosol)
   Genes: KMAKEL_05730 or KMAKEL_16260

5. Cytidine:orthophosphate alpha-D-ribosyltransferase (rxn01648_c0), EC 2.4.2.3, 2.4.2.2
   Phosphate + Cytidine <-> Ribose 1-phosphate + Cytosine  (cytosol)
   Genes: KMAKEL_08215

6. Pyrimidine-nucleoside:orthophosphate alpha-D-ribosyltransferase (rxn01650_c0), EC 2.4.2.3, 2.4.2.2
   Phosphate + N-D-Ribosylpyrimidine -> H+ + Ribose 1-phosphate + Pyrimidine  (cytosol)
   Genes: KMAKEL_08215